One subsystem of output_orthofinder_from_UTI89 (PaulineGHG/aucomana), a genome-scale metabolic model of an organism or community that the file does not name: 4 reactions and 7 genes.

1. putative UTP--glucose-1-phosphate uridylyltransferase
   α-D-glucopyranose 1-phosphate + H+ + UTP <-> UDP-α-D-glucose + diphosphate  (cytosol)
   Genes: (SF2105) or (SF1236)

2. UDP-galactose-4-epimerase
   UDP-α-D-glucose <-> UDP-α-D-galactose  (cytosol)
   Genes: SF0545

3. alpha-galactosidase monomer, subunit of alpha-galactosidase
   stachyose + H2O -> raffinose + α-D-galactopyranose  (cytosol)
   Genes: (SF4104) or (SF1736)

4. putative galactokinase
   α-D-galactopyranose + ATP <-> H+ + α-D-galactose 1-phosphate + ADP  (cytosol)
   Genes: (SF2108) or (SF0547)

Subsystem: stachyose degradation